A KEGG organism pathway
Organism: Pantoea sp. SOD02 (Prokaryotes > Bacteria > Enterobacteria > Pantoea)
The steps and any description are KEGG's general ones. This genome's genes are matched to them by orthology.
Only part of this genome's gene assignments is listed here.

## Genes
- mraY (NR302_03660): phospho-N-acetylmuramoyl-pentapeptide-transferase [K01000; EC 2.7.8.13]
- dadX (NR302_10595): alanine racemase [K01775; EC 5.1.1.1]
- ddlA (NR302_16805): D-alanine--D-alanine ligase [K01921; EC 6.3.2.4]
- murF (NR302_03655): UDP-N-acetylmuramoyl-tripeptide--D-alanyl-D-alanine ligase [K01929; EC 6.3.2.10]
- murG (NR302_03675): UDP-N-acetylglucosamine--N-acetylmuramyl-(pentapeptide) pyrophosphoryl-undecaprenol N-acetylglucosamine transferase [K02563; EC 2.4.1.227]
- ddpX (NR302_20175): zinc D-Ala-D-Ala dipeptidase [K08641; EC 3.4.13.22]

The pathway described above: Vancomycin resistance - Pantoea sp. SOD02
KEGG pathway panz01502
Class: Human Diseases > Drug resistance: antimicrobial

Vancomycin (VCM) is a glycopeptide antibiotic agent that inhibits the synthesis of peptidolgycan in the production of bacterial cell walls. It is active in most Gram-positive bacteria and acts by binding to the D-Ala-D-Ala C-terminus of pentapeptide, thus blocking the addition of subunits to the peptidoglycan backbone. The resistance to VCM was first described among enterococci in the late 1980s in Europe. Subsequently, vancomycin-resistant enteococci (VRE) have been observed in many countries. The genes encoding resistance are carried on plasmids that can tranfer themselves from cell to cell and on tranponsons that can jump from plamids to the chromosome. Up to now, at least six resistance operon types are characterized, namely VanA, VanB, VanC, VanD, VanE and VanG. The VanA and VanB operons are detected on plasmids or in the chromosome, whereas the rest are found in the chromosome. In addition, Streptomyces, which is non-pathogenic, non-glycopeptide-producing actinomycete, also shows high-level resistance to VCM. In Streptomyces, novel genes (vanK and vanJ) are characterized with no counterparts found in the resistance clusters of pathogenic bacteria. The expression of vancomycin resistance pathway is induced by the VanS-VanR two component system, and D-Ala-D-Lac or D-Ala-D-Ser dipsipeptides are formed in place of D-Ala-D-Ala dipeptide. Thus, VCM cannot bind to pentadepsipeptide[D-Lac] or pentadepsipeptide[D-Ser]. The D-Ala-D-Lac variation shows high levels of resistance to VCM, especially in VanA type, wheras the D-Ala-D-Ser variation shows low levels of resistance. The modified pepidoglycan can interact with cross-linking enzymes (PBPs), thus cell wall is successfully formed.
